Vitamin B6 metabolism in Brevundimonas bacteroides DSM 4726
Subsystem of AGORA 1.03 Brevundimonas bacteroides DSM 4726, a genome-scale metabolic model of Brevundimonas bacteroides DSM 4726. It holds 12 reactions and 8 genes.

1. Erythrose 4-phosphate dehydrogenase, EC 1.2.1.72
   D-Erythrose 4-phosphate + Water + Nicotinamide adenine dinucleotide <=> 4-Phospho-D-erythronate + 2 proton + Nicotinamide adenine dinucleotide - reduced  (cytosol)
   Genes: g.240103.CDS.1257

2. O-Phospho-4-hydroxy-L-threonine:2-oxoglutarate aminotransferase, EC 2.6.1.52
   L-glutamate(1-) + 2-Oxo-3-hydroxy-4-phosphobutanoate <=> 2-Oxoglutarate + O-Phospho-4-hydroxy-L-threonine  (cytosol)
   Genes: g.240103.CDS.1483

3. 4-Hydroxy-L-threonine synthase, EC 4.2.3, 4.2.3.1
   Water + O-Phospho-4-hydroxy-L-threonine => 4-Hydroxy-L-threonine + hydrogenphosphate  (cytosol)
   Genes: g.240103.CDS.1416

4. NAD-dependent threonine 4-phosphate dehydrogenase
   Nicotinamide adenine dinucleotide + O-Phospho-4-hydroxy-L-threonine <=> 2-Amino-3-oxo-4-phosphonooxybutyrate + proton + Nicotinamide adenine dinucleotide - reduced  (cytosol)
   Genes: g.240103.CDS.722 or g.240103.CDS.722

5. 4-hydroxythreonine-4-phosphate dehydrogenase
   2-Amino-3-oxo-4-phosphonooxybutyrate + proton => 3-Amino-2-oxopropyl phosphate + carbon dioxide  (cytosol)
   Genes: g.240103.CDS.722

6. pyridoxine 5-phosphate synthase
   3-Amino-2-oxopropyl phosphate + 1-deoxy-D-xylulose 5-phosphate => 2 Water + proton + Pyridoxine 5-phosphate + hydrogenphosphate  (cytosol)
   Genes: g.240103.CDS.1138

7. Pyridoxine 5-Phosphate Oxidase
   O2 + Pyridoxine 5-phosphate => Hydrogen peroxide + Pyridoxal 5-phosphate  (cytosol)
   Genes: g.240103.CDS.1841 or g.240103.CDS.3049

8. pyridoxine 5-phosphate oxidase (anaerboic
   Nicotinamide adenine dinucleotide + Pyridoxine 5-phosphate => proton + Nicotinamide adenine dinucleotide - reduced + Pyridoxal 5-phosphate  (cytosol)

9. Pyridoxamine Kinase, EC 2.7.1.35
   ATP + Pyridoxamine => ADP + proton + Pyridoxamine 5-phosphate  (cytosol)
   Genes: g.240103.CDS.1135

10. Pyridoxamine 5-Phosphate Oxidase
   Water + O2 + Pyridoxamine 5-phosphate => Hydrogen peroxide + Ammonium + Pyridoxal 5-phosphate  (cytosol)
   Genes: g.240103.CDS.1841 or g.240103.CDS.3049

11. Pyridoxal Kinase, EC 2.7.1.35
   ATP + Pyridoxal => ADP + proton + Pyridoxal 5-phosphate  (cytosol)
   Genes: g.240103.CDS.1135

12. Pyridoxine Kinase, EC 2.7.1.35
   ATP + Pyridoxine => ADP + proton + Pyridoxine 5-phosphate  (cytosol)
   Genes: g.240103.CDS.1135